Pathway: Amino sugar and nucleotide sugar metabolism - Stutzerimonas stutzeri DSM 10701
KEGG pathway psj00520
Organism: Stutzerimonas stutzeri DSM 10701 (Prokaryotes > Bacteria > other Gammaproteobacteria > Stutzerimonas)
Genes are placed on KEGG's reference pathway by orthology. The organism may not use every step.
Class: Metabolism > Glycan biosynthesis and metabolism

[UDP-MurNAc biosynthesis, Fru-6P => UDP-MurNAc (module M00995, complete in this genome)]
Step 1: D-Fructose 6-phosphate => D-Glucosamine 6-phosphate. L-Glutamine + D-Fructose 6-phosphate <=> L-Glutamate + D-Glucosamine 6-phosphate (R00768, EC 2.6.1.16). Catalysed by glutamine---fructose-6-phosphate transaminase (isomerizing): PSJM300_19135.
Step 2: D-Glucosamine 6-phosphate <=> alpha-D-Glucosamine 1-phosphate. alpha-D-Glucosamine 1-phosphate <=> D-Glucosamine 6-phosphate (R02060, EC 5.4.2.10). Catalysed by phosphoglucosamine mutase: glmM (PSJM300_15340).
Step 3: alpha-D-Glucosamine 1-phosphate => N-Acetyl-alpha-D-glucosamine 1-phosphate. Acetyl-CoA + alpha-D-Glucosamine 1-phosphate <=> CoA + N-Acetyl-alpha-D-glucosamine 1-phosphate (R05332, EC 2.3.1.157). Catalysed by bifunctional UDP-N-acetylglucosamine pyrophosphorylase / glucosamine-1-phosphate N-acetyltransferase: PSJM300_19150.
Step 4: N-Acetyl-alpha-D-glucosamine 1-phosphate => UDP-N-acetyl-alpha-D-glucosamine. UTP + N-Acetyl-alpha-D-glucosamine 1-phosphate <=> Diphosphate + UDP-N-acetyl-alpha-D-glucosamine (R00416, EC 2.7.7.23). Catalysed by bifunctional UDP-N-acetylglucosamine pyrophosphorylase / glucosamine-1-phosphate N-acetyltransferase: PSJM300_19150.
Step 5: UDP-N-acetyl-alpha-D-glucosamine => UDP-N-acetyl-3-(1-carboxyvinyl)-D-glucosamine. Phosphoenolpyruvate + UDP-N-acetyl-alpha-D-glucosamine <=> UDP-N-acetyl-3-(1-carboxyvinyl)-D-glucosamine + Orthophosphate (R00660, EC 2.5.1.7). Catalysed by UDP-N-acetylglucosamine 1-carboxyvinyltransferase: PSJM300_03875.
Step 6: UDP-N-acetyl-3-(1-carboxyvinyl)-D-glucosamine => UDP-N-acetylmuramate. UDP-N-acetylmuramate + NAD+ <=> UDP-N-acetyl-3-(1-carboxyvinyl)-D-glucosamine + NADH + H+ (R03191, EC 1.3.1.98). Catalysed by UDP-N-acetylmuramate dehydrogenase: murB (PSJM300_12685). Alternatively: UDP-N-acetylmuramate + NADP+ <=> UDP-N-acetyl-3-(1-carboxyvinyl)-D-glucosamine + NADPH + H+ (R03192, EC 1.3.1.98). Catalysed by UDP-N-acetylmuramate dehydrogenase: murB.

[UDP-MurNAc biosynthesis, anhMurNAc => UDP-MurNAc (module M00996, complete in this genome)]
Step 1: 1,6-Anhydro-N-acetyl-beta-muramate => N-Acetylmuramic acid 6-phosphate. ATP + 1,6-Anhydro-N-acetyl-beta-muramate + H2O <=> ADP + N-Acetylmuramic acid 6-phosphate (R12755, EC 2.7.1.170). Catalysed by anhydro-N-acetylmuramic acid kinase: anmK (PSJM300_03030).
Step 2: N-Acetylmuramic acid 6-phosphate => N-Acetylmuramate. N-Acetylmuramic acid 6-phosphate + H2O <=> N-Acetylmuramate + Orthophosphate (R11785, EC 3.1.3.105). Catalysed by N-acetyl-D-muramate 6-phosphate phosphatase: PSJM300_12075.
Step 3: N-Acetylmuramate => N-Acetylmuramic acid alpha-1-phosphate. N-Acetylmuramate + ATP <=> N-Acetylmuramic acid alpha-1-phosphate + ADP (R11024, EC 2.7.1.221). Catalysed by N-acetylmuramate 1-kinase: PSJM300_03330.
Step 4: N-Acetylmuramic acid alpha-1-phosphate => UDP-N-acetylmuramate. N-Acetylmuramic acid alpha-1-phosphate + UTP <=> UDP-N-acetylmuramate + Diphosphate (R11025, EC 2.7.7.99). Catalysed by N-acetyl-alpha-D-muramate 1-phosphate uridylyltransferase: PSJM300_03335.

[UDP-Glc biosynthesis, Glc => UDP-Glc (module M00549, complete in this genome)]
Step 1: alpha-D-Glucose => alpha-D-Glucose 6-phosphate. ATP + alpha-D-Glucose <=> ADP + alpha-D-Glucose 6-phosphate (R01786, EC 2.7.1.2). Catalysed by glucokinase: glk (PSJM300_12150).
Step 2: alpha-D-Glucose 6-phosphate <=> D-Glucose 1-phosphate. D-Glucose 1-phosphate <=> alpha-D-Glucose 6-phosphate (R00959, EC 5.4.2.2). Catalysed by phosphoglucomutase: PSJM300_10005; phosphomannomutase / phosphoglucomutase: PSJM300_02290.
Step 3: D-Glucose 1-phosphate <=> UDP-glucose. UTP + D-Glucose 1-phosphate <=> Diphosphate + UDP-glucose (R00289, EC 2.7.7.9). Catalysed by UTP--glucose-1-phosphate uridylyltransferase: PSJM300_09770.

[GDP-Man biosynthesis, Fru-6P => GDP-Man (module M01000, complete in this genome)]
Step 1: D-Fructose 6-phosphate <=> D-Mannose 6-phosphate. D-Mannose 6-phosphate <=> D-Fructose 6-phosphate (R00772, EC 5.3.1.8). Catalysed by mannose-1-phosphate guanylyltransferase / mannose-6-phosphate isomerase: PSJM300_04460.
Step 2: D-Mannose 6-phosphate <=> D-Mannose 1-phosphate (R01818, EC 5.4.2.8). Catalysed by phosphomannomutase / phosphoglucomutase: PSJM300_02290.
Step 3: D-Mannose 1-phosphate <=> GDP-mannose. GTP + D-Mannose 1-phosphate <=> Diphosphate + GDP-mannose (R00885, EC 2.7.7.13). Catalysed by mannose-1-phosphate guanylyltransferase / mannose-6-phosphate isomerase: PSJM300_04460.

[UDP-Galf biosynthesis, UDP-Glc => UDP-Galf (module M01004, complete in this genome)]
Step 1: UDP-glucose <=> UDP-alpha-D-galactose (R00291, EC 5.1.3.2). Catalysed by UDP-glucose 4-epimerase: PSJM300_00310, PSJM300_16765.
Step 2: UDP-alpha-D-galactose <=> UDP-alpha-D-galactofuranose (R00505, EC 5.4.99.9). Catalysed by UDP-galactopyranose mutase: PSJM300_00320.

[Further reactions]
* UDP-glucose => UDP-glucuronate. UDP-glucose + H2O + 2 NAD+ <=> UDP-glucuronate + 2 NADH + 2 H+ (R00286, EC 1.1.1.22). Catalysed by UDPglucose 6-dehydrogenase: PSJM300_05375.
* UDP-N-acetyl-alpha-D-glucosamine <=> UDP-N-acetyl-D-mannosamine (R00420, EC 5.1.3.14). Catalysed by UDP-N-acetylglucosamine 2-epimerase (non-hydrolysing): PSJM300_08065.
* N-Acetyl-D-glucosamine => N-Acetyl-alpha-D-glucosamine 1-phosphate. N-Acetyl-D-glucosamine + ATP <=> N-Acetyl-alpha-D-glucosamine 1-phosphate + ADP (R08968, EC 2.7.1.162, 2.7.1.-). Catalysed by N-acetylmuramate 1-kinase: PSJM300_03330.
* Chitobiose => N-Acetyl-D-glucosamine. Chitobiose + H2O <=> 2 N-Acetyl-D-glucosamine (R00022, EC 3.2.1.52). Catalysed by beta-N-acetylhexosaminidase: PSJM300_06810.
* alpha-D-Glucose 6-phosphate <=> beta-D-Fructose 6-phosphate (R02740, EC 5.3.1.9). Catalysed by glucose-6-phosphate isomerase: pgi (PSJM300_15260).
* alpha-D-Glucose 6-phosphate <=> D-Fructose 6-phosphate (R13199, EC 5.3.1.9). Catalysed by glucose-6-phosphate isomerase: pgi.
* D-Glucose 1-phosphate => dTDP-glucose. dTTP + D-Glucose 1-phosphate <=> Diphosphate + dTDP-glucose (R02328, EC 2.7.7.24). Catalysed by glucose-1-phosphate thymidylyltransferase: PSJM300_00560.
* UDP-L-arabinose <=> UDP-L-arabinofuranose (R09009, EC 5.4.99.9). Catalysed by UDP-galactopyranose mutase: PSJM300_00320.
* D-Fructose => D-Fructose 6-phosphate. ATP + D-Fructose <=> ADP + D-Fructose 6-phosphate (R00760, EC 2.7.1.4). Catalysed by fructokinase: PSJM300_09415.

[Modules complete in this genome]
* UDP-Glc biosynthesis, Glc => UDP-Glc (M00549)
* UDP-GlcNAc biosynthesis, prokaryotes, Fru-6P => UDP-GlcNAc (M00909)
* UDP-MurNAc biosynthesis, Fru-6P => UDP-MurNAc (M00995)
* UDP-MurNAc biosynthesis, anhMurNAc => UDP-MurNAc (M00996)
* UDP-Galf biosynthesis, UDP-Glc => UDP-Galf (M01004)
* GDP-Man biosynthesis, Fru-6P => GDP-Man (M01000)
